Pathway: Carbon metabolism - Dechloromonas sp. HYN0024
KEGG pathway dey01200
Organism: Dechloromonas sp. HYN0024 (Prokaryotes > Bacteria > Betaproteobacteria > Dechloromonas)
The steps and any description are KEGG's general ones. This genome's genes are matched to them by orthology.
Class: Pathway map

Carbon metabolism is the most basic aspect of life. This map presents an overall view of central carbon metabolism, where the number of carbons is shown for each compound denoted by a circle, excluding a cofactor (CoA, CoM, THF, or THMPT) that is replaced by an asterisk. The map contains carbon utilization pathways of glycolysis (map00010), pentose phosphate pathway (map00030), and citrate cycle (map00020), and six known carbon fixation pathways (map00710 and map00720) as well as some pathways of methane metabolism (map00680). The six carbon fixation pathways are: (1) reductive pentose phosphate cycle (Calvin cycle) in plants and cyanobacteria that perform oxygenic photosynthesis, (2) reductive citrate cycle in photosynthetic green sulfur bacteria and some chemolithoautotrophs, (3) 3-hydroxypropionate bi-cycle in photosynthetic green nonsulfur bacteria, two variants of 4-hydroxybutyrate pathways in Crenarchaeota called (4) hydroxypropionate-hydroxybutyrate cycle and (5) dicarboxylate-hydroxybutyrate cycle, and (6) reductive acetyl-CoA pathway in methanogenic bacteria.

Citrate cycle (TCA cycle, Krebs cycle) (module M00009, complete in this genome):
1) Acetyl-CoA + Oxaloacetate <=> Citrate. Citrate + CoA <=> Acetyl-CoA + H2O + Oxaloacetate (R00351, EC 2.3.3.1). Catalysed by citrate synthase: gltA (HYN24_05690), gltA (HYN24_09595).
2) Citrate => Isocitrate. Citrate <=> cis-Aconitate + H2O (R01325, EC 4.2.1.3). Catalysed by aconitate hydratase 2 / 2-methylisocitrate dehydratase: HYN24_09745. Then: Isocitrate <=> cis-Aconitate + H2O (R01900, EC 4.2.1.3). Catalysed by aconitate hydratase 2 / 2-methylisocitrate dehydratase: HYN24_09745. Alternatively: Citrate <=> Isocitrate (R01324, EC 4.2.1.3). Catalysed by aconitate hydratase 2 / 2-methylisocitrate dehydratase: HYN24_09745.
3) Isocitrate => 2-Oxoglutarate. Isocitrate + NADP+ <=> Oxalosuccinate + NADPH + H+ (R01899, EC 1.1.1.42). Catalysed by isocitrate dehydrogenase: HYN24_04420. Then: Oxalosuccinate <=> 2-Oxoglutarate + CO2 (R00268, EC 1.1.1.42). Catalysed by isocitrate dehydrogenase: HYN24_04420. Alternatively: Isocitrate + NADP+ <=> 2-Oxoglutarate + CO2 + NADPH + H+ (R00267, EC 1.1.1.42). Catalysed by isocitrate dehydrogenase: HYN24_04420.
4) 2-Oxoglutarate + Enzyme N6-(lipoyl)lysine => [Dihydrolipoyllysine-residue succinyltransferase] S-succinyldihydrolipoyllysine. 2-Oxoglutarate + Thiamin diphosphate <=> 3-Carboxy-1-hydroxypropyl-ThPP + CO2 (R00621, EC 1.2.4.2). Catalysed by 2-oxoglutarate dehydrogenase E1 component: HYN24_09590. Then: 3-Carboxy-1-hydroxypropyl-ThPP + Enzyme N6-(lipoyl)lysine <=> [Dihydrolipoyllysine-residue succinyltransferase] S-succinyldihydrolipoyllysine + Thiamin diphosphate (R03316, EC 1.2.4.2). Catalysed by 2-oxoglutarate dehydrogenase E1 component: HYN24_09590. Alternatively: 2-Oxoglutarate + Enzyme N6-(lipoyl)lysine <=> [Dihydrolipoyllysine-residue succinyltransferase] S-succinyldihydrolipoyllysine + CO2 (R01700, EC 1.2.4.2). Catalysed by 2-oxoglutarate dehydrogenase E1 component: HYN24_09590.
5) [Dihydrolipoyllysine-residue succinyltransferase] S-succinyldihydrolipoyllysine => Succinyl-CoA + Enzyme N6-(dihydrolipoyl)lysine. Succinyl-CoA + Enzyme N6-(dihydrolipoyl)lysine <=> CoA + [Dihydrolipoyllysine-residue succinyltransferase] S-succinyldihydrolipoyllysine (R02570, EC 2.3.1.61). Catalysed by 2-oxoglutarate dehydrogenase E2 component (dihydrolipoamide succinyltransferase): HYN24_09585.
6) Enzyme N6-(dihydrolipoyl)lysine => Enzyme N6-(lipoyl)lysine. Enzyme N6-(dihydrolipoyl)lysine + NAD+ <=> Enzyme N6-(lipoyl)lysine + NADH + H+ (R07618, EC 1.8.1.4). Catalysed by dihydrolipoyl dehydrogenase: lpdA (HYN24_01945), lpdA (HYN24_09580).
7) Succinyl-CoA <=> Succinate. ATP + Succinate + CoA <=> ADP + Orthophosphate + Succinyl-CoA (R00405, EC 6.2.1.5). Catalysed by succinyl-CoA synthetase alpha subunit: HYN24_12245; succinyl-CoA synthetase beta subunit: HYN24_12250.
8) Succinate <=> Fumarate. Quinone + Succinate <=> Hydroquinone + Fumarate (R02164, EC 1.3.5.1). Catalysed by succinate dehydrogenase flavoprotein subunit: sdhA (HYN24_09610); succinate dehydrogenase iron-sulfur subunit: HYN24_09605; succinate dehydrogenase cytochrome b subunit: sdhC (HYN24_09620); succinate dehydrogenase membrane anchor subunit: sdhD (HYN24_09615).
9) Fumarate <=> (S)-Malate. (S)-Malate <=> Fumarate + H2O (R01082, EC 4.2.1.2). Catalysed by fumarate hydratase, class I: HYN24_09280; fumarate hydratase, class II: fumC (HYN24_10035).
10) (S)-Malate <=> Oxaloacetate. (S)-Malate + NAD+ <=> Oxaloacetate + NADH + H+ (R00342, EC 1.1.1.37). Catalysed by malate dehydrogenase: HYN24_09630.

Glycolysis, core module involving three-carbon compounds (module M00002, complete in this genome):
1) Glycerone phosphate <=> D-Glyceraldehyde 3-phosphate. D-Glyceraldehyde 3-phosphate <=> Glycerone phosphate (R01015, EC 5.3.1.1). Catalysed by triosephosphate isomerase (TIM): HYN24_11205.
2) D-Glyceraldehyde 3-phosphate <=> 3-Phospho-D-glyceroyl phosphate. D-Glyceraldehyde 3-phosphate + Orthophosphate + NAD+ <=> 3-Phospho-D-glyceroyl phosphate + NADH + H+ (R01061, EC 1.2.1.12). Catalysed by glyceraldehyde 3-phosphate dehydrogenase (phosphorylating): gap (HYN24_13305).
3) 3-Phospho-D-glyceroyl phosphate <=> 3-Phospho-D-glycerate. ATP + 3-Phospho-D-glycerate <=> ADP + 3-Phospho-D-glyceroyl phosphate (R01512, EC 2.7.2.3). Catalysed by phosphoglycerate kinase: HYN24_13320.
4) 3-Phospho-D-glycerate <=> 2-Phospho-D-glycerate. 2-Phospho-D-glycerate <=> 3-Phospho-D-glycerate (R01518, EC 5.4.2.11, 5.4.2.12). Catalysed by 2,3-bisphosphoglycerate-independent phosphoglycerate mutase: HYN24_01200; 2,3-bisphosphoglycerate-dependent phosphoglycerate mutase: HYN24_02585.
5) 2-Phospho-D-glycerate <=> Phosphoenolpyruvate. 2-Phospho-D-glycerate <=> Phosphoenolpyruvate + H2O (R00658, EC 4.2.1.11). Catalysed by enolase 1/2/3: HYN24_06595.
6) Phosphoenolpyruvate => Pyruvate. ATP + Pyruvate <=> ADP + Phosphoenolpyruvate (R00200, EC 2.7.1.40). Catalysed by pyruvate kinase: pyk (HYN24_13325).

Glyoxylate cycle (module M00012, complete in this genome):
1) Acetyl-CoA + Oxaloacetate <=> Citrate. Reaction R00351 (gltA), as in step 1 of module M00009.
2) Citrate => cis-Aconitate. Reaction R01325 (HYN24_09745), as in step 2 of module M00009.
3) cis-Aconitate => Isocitrate. Reaction R01900 (HYN24_09745), as in step 2 of module M00009.
4) Isocitrate => Glyoxylate. Isocitrate <=> Succinate + Glyoxylate (R00479, EC 4.1.3.1). Catalysed by isocitrate/methylisocitrate lyase: HYN24_04580.
5) Acetyl-CoA + Glyoxylate <=> (S)-Malate. (S)-Malate + CoA <=> Acetyl-CoA + H2O + Glyoxylate (R00472, EC 2.3.3.9). Catalysed by malate synthase: HYN24_04490.
6) (S)-Malate <=> Oxaloacetate. Reaction R00342 (HYN24_09630), as in step 10 of module M00009.

Glycine cleavage system (module M00621, complete in this genome):
1) Glycine + Lipoylprotein <=> [Protein]-S8-aminomethyldihydrolipoyllysine + CO2 (R03425, EC 1.4.4.2). Catalysed by glycine cleavage system P protein (glycine dehydrogenase): gcvP (HYN24_08430).
2) [Protein]-S8-aminomethyldihydrolipoyllysine + Tetrahydrofolate <=> Dihydrolipoylprotein + 5,10-Methylenetetrahydrofolate + Ammonia (R04125, EC 2.1.2.10). Catalysed by glycine cleavage system T protein (aminomethyltransferase): gcvT (HYN24_08420).
3) Dihydrolipoylprotein => Lipoylprotein. Dihydrolipoylprotein + NAD+ <=> Lipoylprotein + NADH + H+ (R03815, EC 1.8.1.4). Catalysed by dihydrolipoyl dehydrogenase: lpdA.
4) From the substrate of step 2: Glycine + Tetrahydrofolate => Ammonia + 5,10-Methylenetetrahydrofolate. Glycine + Tetrahydrofolate + NAD+ <=> 5,10-Methylenetetrahydrofolate + Ammonia + CO2 + NADH + H+ (R01221, EC 1.4.1.27). Catalysed by glycine cleavage system P protein (glycine dehydrogenase): gcvP; dihydrolipoyl dehydrogenase: lpdA; glycine cleavage system T protein (aminomethyltransferase): gcvT; glycine cleavage system H protein: HYN24_00280, gcvH (HYN24_08425).

Pyruvate oxidation, pyruvate => acetyl-CoA (module M00307, complete in this genome):
1) Pyruvate + Thiamin diphosphate => 2-(alpha-Hydroxyethyl)thiamine diphosphate. Pyruvate + Thiamin diphosphate <=> 2-(alpha-Hydroxyethyl)thiamine diphosphate + CO2 (R00014, EC 1.2.4.1). Catalysed by pyruvate dehydrogenase E1 component: aceE (HYN24_01955).
2) 2-(alpha-Hydroxyethyl)thiamine diphosphate + Enzyme N6-(lipoyl)lysine <=> [Dihydrolipoyllysine-residue acetyltransferase] S-acetyldihydrolipoyllysine + Thiamin diphosphate (R03270, EC 1.2.4.1). Catalysed by pyruvate dehydrogenase E1 component: aceE.
3) [Dihydrolipoyllysine-residue acetyltransferase] S-acetyldihydrolipoyllysine => Acetyl-CoA + Enzyme N6-(dihydrolipoyl)lysine. Acetyl-CoA + Enzyme N6-(dihydrolipoyl)lysine <=> CoA + [Dihydrolipoyllysine-residue acetyltransferase] S-acetyldihydrolipoyllysine (R02569, EC 2.3.1.12). Catalysed by pyruvate dehydrogenase E2 component (dihydrolipoyllysine-residue acetyltransferase): aceF (HYN24_01950).
  Alternative to steps 1-3: Pyruvate => Acetyl-CoA. Pyruvate + CoA + NAD+ <=> Acetyl-CoA + CO2 + NADH + H+ (R00209, EC 1.2.1.104). Catalysed by pyruvate dehydrogenase E1 component: aceE; dihydrolipoyl dehydrogenase: lpdA; pyruvate dehydrogenase E2 component (dihydrolipoyllysine-residue acetyltransferase): aceF. Alternatively: 2 Reduced ferredoxin + Acetyl-CoA + CO2 + 2 H+ <=> 2 Oxidized ferredoxin + Pyruvate + CoA (R01196, EC 1.2.7.1). Catalysed by pyruvate-ferredoxin/flavodoxin oxidoreductase: nifJ (HYN24_06180). Alternatively: Pyruvate + CoA + Oxidized flavodoxin <=> Acetyl-CoA + CO2 + Reduced flavodoxin (R10866, EC 1.2.8.1). Catalysed by pyruvate-ferredoxin/flavodoxin oxidoreductase: nifJ.
4) Enzyme N6-(dihydrolipoyl)lysine => Enzyme N6-(lipoyl)lysine. Reaction R07618 (lpdA), as in step 6 of module M00009.

Cysteine biosynthesis, serine => cysteine (module M00021, complete in this genome):
1) L-Serine => O-Acetyl-L-serine. L-Serine + Acetyl-CoA <=> O-Acetyl-L-serine + CoA (R00586, EC 2.3.1.30). Catalysed by serine O-acetyltransferase: cysE (HYN24_06630), cysE (HYN24_07675).
2) O-Acetyl-L-serine + Hydrogen sulfide => L-Cysteine. O-Acetyl-L-serine + Hydrogen sulfide <=> L-Cysteine + Acetate (R00897, EC 2.5.1.47). Catalysed by cysteine synthase: cysK (HYN24_15355).

Phosphate acetyltransferase-acetate kinase pathway, acetyl-CoA => acetate (module M00579, complete in this genome):
1) Acetyl-CoA <=> Acetyl phosphate. Acetyl-CoA + Orthophosphate <=> CoA + Acetyl phosphate (R00230, EC 2.3.1.8). Catalysed by phosphate acetyltransferase: HYN24_11100.
2) Acetyl phosphate <=> Acetate. ATP + Acetate <=> ADP + Acetyl phosphate (R00315, EC 2.7.2.1). Catalysed by acetate kinase: HYN24_09945, HYN24_11105.

Reductive pentose phosphate cycle (Calvin cycle) (module M00165, partly present):
1) CO2 + D-Ribulose 1,5-bisphosphate => 3-Phospho-D-glycerate. Reaction R00024. No gene is listed for this step.
2) 3-Phospho-D-glycerate <=> 3-Phospho-D-glyceroyl phosphate. Reaction R01512 (HYN24_13320), as in step 3 of module M00002.
3) 3-Phospho-D-glyceroyl phosphate <=> D-Glyceraldehyde 3-phosphate. Reaction R01061 (gap), as in step 2 of module M00002.
4) D-Glyceraldehyde 3-phosphate <=> Glycerone phosphate. Reaction R01015 (HYN24_11205), as in step 1 of module M00002.
5) D-Glyceraldehyde 3-phosphate + Glycerone phosphate <=> D-Fructose 1,6-bisphosphate. D-Fructose 1,6-bisphosphate <=> Glycerone phosphate + D-Glyceraldehyde 3-phosphate (R01068, EC 4.1.2.13). Catalysed by fructose-bisphosphate aldolase, class II: HYN24_13330.
6) D-Fructose 1,6-bisphosphate => D-Fructose 6-phosphate. D-Fructose 1,6-bisphosphate + H2O <=> D-Fructose 6-phosphate + Orthophosphate (R00762, EC 3.1.3.11). Catalysed by fructose-1,6-bisphosphatase I: HYN24_13290.
7) D-Fructose 6-phosphate + D-Glyceraldehyde 3-phosphate <=> D-Erythrose 4-phosphate + D-Xylulose 5-phosphate (R01067, EC 2.2.1.1). Catalysed by transketolase: tkt (HYN24_13300).
8) D-Erythrose 4-phosphate + Glycerone phosphate => Sedoheptulose 1,7-bisphosphate. Sedoheptulose 1,7-bisphosphate <=> Glycerone phosphate + D-Erythrose 4-phosphate (R01829, EC 4.1.2.13). Catalysed by fructose-bisphosphate aldolase, class II: HYN24_13330.
9) From the product of step 7: D-Erythrose 4-phosphate + D-Fructose 6-phosphate <=> Sedoheptulose 7-phosphate + D-Glyceraldehyde 3-phosphate. Reaction R08575. No gene is listed for this step.
10) From the product of step 8: Sedoheptulose 1,7-bisphosphate => Sedoheptulose 7-phosphate. Reaction R01845. No gene is listed for this step.
11) Sedoheptulose 7-phosphate + D-Glyceraldehyde 3-phosphate <=> D-Ribose 5-phosphate + D-Xylulose 5-phosphate (R01641, EC 2.2.1.1). Catalysed by transketolase: tkt.
12) D-Ribose 5-phosphate <=> D-Ribulose 5-phosphate (R01056, EC 5.3.1.6). Catalysed by ribose 5-phosphate isomerase A: rpiA (HYN24_13220).
13) From the product of step 11: D-Xylulose 5-phosphate <=> D-Ribulose 5-phosphate. D-Ribulose 5-phosphate <=> D-Xylulose 5-phosphate (R01529, EC 5.1.3.1). Catalysed by ribulose-phosphate 3-epimerase: HYN24_12765.
14) D-Ribulose 5-phosphate => D-Ribulose 1,5-bisphosphate. Reaction R01523. No gene is listed for this step.

Glycolysis (Embden-Meyerhof pathway), glucose => pyruvate (module M00001, partly present):
1) alpha-D-Glucose => alpha-D-Glucose 6-phosphate. Reaction R01786 or R02189 or R09085. No gene is listed for this step.
2) alpha-D-Glucose 6-phosphate <=> D-Fructose 6-phosphate (R13199, EC 5.3.1.9). Catalysed by glucose-6-phosphate isomerase: HYN24_02525.
3) D-Fructose 6-phosphate => D-Fructose 1,6-bisphosphate. ATP + D-Fructose 6-phosphate <=> ADP + D-Fructose 1,6-bisphosphate (R00756, EC 2.7.1.11). Catalysed by ATP-dependent phosphofructokinase / diphosphate-dependent phosphofructokinase: HYN24_04015.
4) D-Fructose 1,6-bisphosphate <=> Glycerone phosphate + D-Glyceraldehyde 3-phosphate. Reaction R01068 (HYN24_13330), as in step 5 of module M00165.
5) Glycerone phosphate <=> D-Glyceraldehyde 3-phosphate. Reaction R01015 (HYN24_11205), as in step 1 of module M00002.
6) D-Glyceraldehyde 3-phosphate <=> 3-Phospho-D-glyceroyl phosphate. Reaction R01061 (gap), as in step 2 of module M00002.
7) 3-Phospho-D-glyceroyl phosphate <=> 3-Phospho-D-glycerate. Reaction R01512 (HYN24_13320), as in step 3 of module M00002.
8) 3-Phospho-D-glycerate <=> 2-Phospho-D-glycerate. Reaction R01518 (HYN24_01200, HYN24_02585), as in step 4 of module M00002.
9) 2-Phospho-D-glycerate <=> Phosphoenolpyruvate. Reaction R00658 (HYN24_06595), as in step 5 of module M00002.
10) Phosphoenolpyruvate => Pyruvate. Reaction R00200 (pyk), as in step 6 of module M00002.

Reductive citrate cycle (Arnon-Buchanan cycle) (module M00173, partly present):
1) Acetyl-CoA <=> Pyruvate. Reaction R01196 (nifJ), as in the alternative to steps 1-3 of module M00307. Alternatively: Reaction R10866 (nifJ), as in the alternative to steps 1-3 of module M00307.
2) Pyruvate => Phosphoenolpyruvate. ATP + Pyruvate + H2O <=> AMP + Phosphoenolpyruvate + Orthophosphate (R00199, EC 2.7.9.2). Catalysed by pyruvate, water dikinase: HYN24_08265.
3) Phosphoenolpyruvate => Oxaloacetate. Orthophosphate + Oxaloacetate <=> H2O + Phosphoenolpyruvate + CO2 (R00345, EC 4.1.1.31). Catalysed by phosphoenolpyruvate carboxylase: HYN24_08310.
4) Oxaloacetate <=> (S)-Malate. Reaction R00342 (HYN24_09630), as in step 10 of module M00009.
5) (S)-Malate <=> Fumarate. Reaction R01082 (HYN24_09280, fumC), as in step 9 of module M00009.
6) Fumarate <=> Succinate. Reaction R02164 (sdhA, HYN24_09605, sdhC, sdhD), as in step 8 of module M00009.
7) Succinate <=> Succinyl-CoA. Reaction R00405 (HYN24_12245, HYN24_12250), as in step 7 of module M00009.
8) Succinyl-CoA <=> 2-Oxoglutarate. Reaction R01197. No gene is listed for this step.
9) 2-Oxoglutarate <=> Isocitrate. Reaction R00267 (HYN24_04420), as in step 3 of module M00009.
10) Isocitrate => cis-Aconitate. Reaction R01900 (HYN24_09745), as in step 2 of module M00009.
11) cis-Aconitate => Citrate. Reaction R01325 (HYN24_09745), as in step 2 of module M00009.
12) Citrate => (3S)-Citryl-CoA. Reaction R01322. No gene is listed for this step.
13) (3S)-Citryl-CoA => Oxaloacetate + Acetyl-CoA. Reaction R00354. No gene is listed for this step.

Formaldehyde assimilation, serine pathway (module M00346, partly present):
1) Glycine => L-Serine. 5,10-Methylenetetrahydrofolate + Glycine + H2O <=> Tetrahydrofolate + L-Serine (R00945, EC 2.1.2.1). Catalysed by glycine hydroxymethyltransferase: HYN24_02590.
2) L-Serine => Hydroxypyruvate. Reaction R00588. No gene is listed for this step.
3) Hydroxypyruvate => D-Glycerate. D-Glycerate + NAD+ <=> Hydroxypyruvate + NADH + H+ (R01388, EC 1.1.1.29). Catalysed by glycerate dehydrogenase: HYN24_03165.
4) D-Glycerate => 2-Phospho-D-glycerate. D-Glycerate + ATP <=> 2-Phospho-D-glycerate + ADP (R08572, EC 2.7.1.165). Catalysed by glycerate 2-kinase: HYN24_11990.
5) 2-Phospho-D-glycerate <=> Phosphoenolpyruvate. Reaction R00658 (HYN24_06595), as in step 5 of module M00002.
6) Phosphoenolpyruvate => Oxaloacetate. Reaction R00345 (HYN24_08310), as in step 3 of module M00173.
7) Oxaloacetate <=> (S)-Malate. Reaction R00342 (HYN24_09630), as in step 10 of module M00009.
8) (S)-Malate => L-Malyl-CoA. Reaction R01256. No gene is listed for this step.
9) L-Malyl-CoA <=> Glyoxylate. Reaction R00473. No gene is listed for this step.
10) Glyoxylate => Glycine. Reaction R00588. No gene is listed for this step.

Serine biosynthesis, glycerate-3P => serine (module M00020, partly present):
1) 3-Phospho-D-glycerate => 3-Phosphonooxypyruvate. Reaction R01513. No gene is listed for this step.
2) 3-Phosphonooxypyruvate => O-Phospho-L-serine. O-Phospho-L-serine + 2-Oxoglutarate <=> 3-Phosphonooxypyruvate + L-Glutamate (R04173, EC 2.6.1.52). Catalysed by phosphoserine aminotransferase: HYN24_10305.
3) O-Phospho-L-serine => L-Serine. O-Phospho-L-serine + H2O <=> L-Serine + Orthophosphate (R00582, EC 3.1.3.3). Catalysed by phosphoserine phosphatase: serB (HYN24_06820); phosphoserine / homoserine phosphotransferase: thrH (HYN24_00340).

Propanoyl-CoA metabolism, propanoyl-CoA => succinyl-CoA (module M00741, partly present):
1) Propanoyl-CoA => (S)-Methylmalonyl-CoA. ATP + Propanoyl-CoA + HCO3- <=> ADP + Orthophosphate + (S)-Methylmalonyl-CoA (R01859, EC 6.4.1.3). Catalysed by propionyl-CoA carboxylase alpha subunit: HYN24_14885; propionyl-CoA carboxylase beta subunit: HYN24_14890.
2) (S)-Methylmalonyl-CoA => (R)-Methylmalonyl-CoA. Reaction R02765. No gene is listed for this step.
3) (R)-Methylmalonyl-CoA <=> Succinyl-CoA (R00833, EC 5.4.99.2). Catalysed by methylmalonyl-CoA mutase: HYN24_14900.

Further reactions:
  Acetyl-CoA => Malonyl-CoA. ATP + Acetyl-CoA + HCO3- <=> ADP + Orthophosphate + Malonyl-CoA (R00742, EC 6.4.1.2). Catalysed by acetyl-CoA carboxylase, biotin carboxylase subunit: accC (HYN24_14735); acetyl-CoA carboxylase carboxyl transferase subunit alpha: HYN24_03860; acetyl-CoA carboxylase carboxyl transferase subunit beta: HYN24_11470; acetyl-CoA carboxylase biotin carboxyl carrier protein: HYN24_14740.
  3-Hydroxypropionyl-CoA => Propenoyl-CoA. 3-Hydroxypropionyl-CoA <=> Propenoyl-CoA + H2O (R03045, EC 4.2.1.17). Catalysed by 3-hydroxyacyl-CoA dehydrogenase / enoyl-CoA hydratase / 3-hydroxybutyryl-CoA epimerase: HYN24_05790.
  Crotonoyl-CoA <=> (S)-3-Hydroxybutanoyl-CoA. (S)-3-Hydroxybutanoyl-CoA <=> Crotonoyl-CoA + H2O (R03026, EC 4.2.1.17). Catalysed by 3-hydroxyacyl-CoA dehydrogenase / enoyl-CoA hydratase / 3-hydroxybutyryl-CoA epimerase: HYN24_05790.
  (S)-3-Hydroxybutanoyl-CoA <=> Acetoacetyl-CoA. (S)-3-Hydroxybutanoyl-CoA + NAD+ <=> Acetoacetyl-CoA + NADH + H+ (R01975, EC 1.1.1.35). Catalysed by 3-hydroxyacyl-CoA dehydrogenase / enoyl-CoA hydratase / 3-hydroxybutyryl-CoA epimerase: HYN24_05790; 3-hydroxyacyl-CoA dehydrogenase: HYN24_05800.
  Acetoacetyl-CoA <=> Acetyl-CoA. 2 Acetyl-CoA <=> CoA + Acetoacetyl-CoA (R00238, EC 2.3.1.9). Catalysed by acetyl-CoA C-acetyltransferase: HYN24_00515, HYN24_03070, HYN24_04975, HYN24_05785.
  Acetoacetyl-CoA <=> (R)-3-Hydroxybutanoyl-CoA. (R)-3-Hydroxybutanoyl-CoA + NADP+ <=> Acetoacetyl-CoA + NADPH + H+ (R01977, EC 1.1.1.36). Catalysed by acetoacetyl-CoA reductase: HYN24_07570, phbB (HYN24_09355), phbB (HYN24_09360).
  (R)-3-Hydroxybutanoyl-CoA <=> Crotonoyl-CoA. (R)-3-Hydroxybutanoyl-CoA <=> Crotonoyl-CoA + H2O (R03027, EC 4.2.1.55). Catalysed by 3-hydroxybutyryl-CoA dehydratase: HYN24_12655.
  Acetate => Acetyl-CoA. ATP + Acetate + CoA <=> AMP + Diphosphate + Acetyl-CoA (R00235, EC 6.2.1.1). Catalysed by acetyl-CoA synthetase: acs (HYN24_09270).
  10-Formyltetrahydrofolate => 5,10-Methenyltetrahydrofolate. 5,10-Methenyltetrahydrofolate + H2O <=> 10-Formyltetrahydrofolate + H+ (R01655, EC 3.5.4.9). Catalysed by methylenetetrahydrofolate dehydrogenase (NADP+) / methenyltetrahydrofolate cyclohydrolase: folD (HYN24_01980).
  5,10-Methenyltetrahydrofolate => 5,10-Methylenetetrahydrofolate. 5,10-Methylenetetrahydrofolate + NADP+ <=> 5,10-Methenyltetrahydrofolate + NADPH (R01220, EC 1.5.1.5). Catalysed by methylenetetrahydrofolate dehydrogenase (NADP+) / methenyltetrahydrofolate cyclohydrolase: folD.
  5,10-Methylenetetrahydrofolate => 5-Methyltetrahydrofolate. 5-Methyltetrahydrofolate + NAD+ <=> 5,10-Methylenetetrahydrofolate + NADH + H+ (R07168, EC 1.5.1.54). Catalysed by methylenetetrahydrofolate reductase (NADH): metF (HYN24_00940).
  Propanoyl-CoA => Propenoyl-CoA. Electron-transferring flavoprotein + Propanoyl-CoA <=> Reduced electron-transferring flavoprotein + Propenoyl-CoA (R04432, EC 1.3.8.1). Catalysed by butyryl-CoA dehydrogenase: HYN24_00505.
  (S)-Malate <=> Pyruvate + CO2. (S)-Malate + NADP+ <=> Pyruvate + CO2 + NADPH + H+ (R00216, EC 1.1.1.40). Catalysed by malate dehydrogenase (oxaloacetate-decarboxylating)(NADP+): HYN24_03135, HYN24_14760.
  D-Ribose 5-phosphate <=> 5-Phospho-alpha-D-ribose 1-diphosphate. ATP + D-Ribose 5-phosphate <=> AMP + 5-Phospho-alpha-D-ribose 1-diphosphate (R01049, EC 2.7.6.1). Catalysed by ribose-phosphate pyrophosphokinase: HYN24_13755.
  2-Oxoglutarate <=> L-Glutamate. L-Glutamate + NADP+ + H2O <=> 2-Oxoglutarate + Ammonia + NADPH + H+ (R00248, EC 1.4.1.3). Catalysed by glutamate dehydrogenase (NAD(P)+): HYN24_06370.
  (Z)-But-2-ene-1,2,3-tricarboxylate <=> (2S,3R)-3-Hydroxybutane-1,2,3-tricarboxylate. (2S,3R)-3-Hydroxybutane-1,2,3-tricarboxylate <=> (Z)-But-2-ene-1,2,3-tricarboxylate + H2O (R04425, EC 4.2.1.99). Catalysed by aconitate hydratase 2 / 2-methylisocitrate dehydratase: HYN24_09745.
  Butanoyl-CoA => Crotonoyl-CoA. Butanoyl-CoA + FAD <=> FADH2 + Crotonoyl-CoA (R01175, EC 1.3.8.1). Catalysed by butyryl-CoA dehydrogenase: HYN24_00505.
  2-Oxoglutarate => Succinyl-CoA. 2-Oxoglutarate + CoA + NAD+ <=> Succinyl-CoA + CO2 + NADH + H+ (R08549, EC 1.2.1.105). Catalysed by 2-oxoglutarate dehydrogenase E1 component: HYN24_09590; dihydrolipoyl dehydrogenase: lpdA; 2-oxoglutarate dehydrogenase E2 component (dihydrolipoamide succinyltransferase): HYN24_09585.
  alpha-D-Glucose 6-phosphate <=> beta-D-Fructose 6-phosphate (R02740, EC 5.3.1.9). Catalysed by glucose-6-phosphate isomerase: HYN24_02525.
  L-Serine => Ammonia + Pyruvate. L-Serine <=> Pyruvate + Ammonia (R00220, EC 4.3.1.19). Catalysed by threonine dehydratase: ilvA (HYN24_15340).
  Formate => CO2. Formate + NAD+ <=> H+ + CO2 + NADH (R00519, EC 1.17.1.9). Catalysed by formate dehydrogenase major subunit: HYN24_00235, fdnG (HYN24_00240); formate dehydrogenase iron-sulfur subunit: fdxH (HYN24_00245); formate dehydrogenase subunit gamma: HYN24_00250.

Modules complete in this genome:
  Cysteine biosynthesis, serine => cysteine (M00021)
  Citrate cycle, first carbon oxidation, oxaloacetate => 2-oxoglutarate (M00010)
  Citrate cycle, second carbon oxidation, 2-oxoglutarate => oxaloacetate (M00011)
  Glyoxylate cycle (M00012)
  Glycolysis, core module involving three-carbon compounds (M00002)
  PRPP biosynthesis, ribose-5P => PRPP (M00005)
  Citrate cycle (TCA cycle, Krebs cycle) (M00009)
  Glycine cleavage system (M00621)
  Phosphate acetyltransferase-acetate kinase pathway, acetyl-CoA => acetate (M00579)
  CAM (Crassulacean acid metabolism), dark (M00168)
  Pyruvate oxidation, pyruvate => acetyl-CoA (M00307)
